Leptolyngbya_sp.O-77 (paromita98/RECONSTRUCTION-OF-GENOME-SCALE-METABOLIC-MODEL): acrylate degradation
Organism: an organism or community that the file does not name
8 reactions and 3 genes.

1. 3-Oxopropanoate:NAD+ oxidoreductase (decarboxylating, CoA-acetylating) (rxn00501_c0), EC 1.2.1.18
   NAD + CoA + 3-Oxopropanoate -> CO2 + NADH + Acetyl-CoA  (cytosol)
   Genes: NZ_AP017367_1_2937659_2939098 or NZ_AP017367_1_3377048_3378463

2. 3-Oxopropanoate:NADP+ oxidoreductase (decarboxylating, CoA-acetylating) (rxn00502_c0), EC 1.2.1.18
   NADP + CoA + 3-Oxopropanoate -> CO2 + NADPH + Acetyl-CoA  (cytosol)
   Genes: NZ_AP017367_1_2937659_2939098 or NZ_AP017367_1_3377048_3378463

3. 3-oxopropanoate:NADP+ oxidoreductase (CoA-malonylating) (rxn00532_c0), EC 1.2.1.18
   NADP + CoA + 3-Oxopropanoate <-> H+ + NADPH + Malonyl-CoA  (cytosol)
   Genes: NZ_AP017367_1_2937659_2939098 or NZ_AP017367_1_3377048_3378463

4. rxn02260 (rxn02260_c0), EC 3.1.2.4
   H2O + 3-Hydroxypropanoyl-CoA -> 2 H+ + CoA + Hydracrylic acid  (cytosol)
   Genes: NZ_AP017367_1_887341_886550

5. rxn02261 (rxn02261_c0), EC 3.1.2.4
   H2O + 3-Hydroxypropanoyl-CoA -> 2 H+ + CoA + Hydracrylic acid  (cytosol)
   Genes: NZ_AP017367_1_887341_886550

6. 3-Hydroxy-2-methylpropanoyl-CoA hydrolase (rxn02406_c0), EC 3.1.2.4
   H2O + 3-Hydroxyisobutyryl-CoA -> 2 H+ + CoA + 3-Hydroxyisobutyrate  (cytosol)
   Genes: NZ_AP017367_1_887341_886550

7. (S)-3-Hydroxyisobutyryl-CoA hydrolase (rxn03433_c0), EC 3.1.2.4
   H2O + (S)-3-Hydroxyisobutyryl-CoA -> H+ + CoA + 3-Hydroxyisobutyrate  (cytosol)
   Genes: NZ_AP017367_1_887341_886550

8. 3-Hydroxy-2-methylpropanoyl-CoA hydrolase (rxn15401_c0), EC 3.1.2.4
   H2O + 3-Hydroxyisobutyryl-CoA -> 2 H+ + CoA + (2R)-3-hydroxy-2-methylpropanoate  (cytosol)
   Genes: NZ_AP017367_1_887341_886550

Genes: NZ_AP017367_1_2937659_2939098, NZ_AP017367_1_3377048_3378463, NZ_AP017367_1_887341_886550